Glycerolipid metabolism in Pseudoramibacter alactolyticus ATCC 23263
Subsystem of 887929.3 (emmamglass/ProbioticsAndWomensHealth), a genome-scale metabolic model of Pseudoramibacter alactolyticus ATCC 23263. It holds 11 reactions and 15 genes.
The model file names no subsystems; reactions are grouped by the subsystem or pathway that their identifiers have in BiGG, VMH, KEGG or MetaCyc, so a group may be only a fragment of its pathway.
Gene identifiers with a prefix, such as ibu:IB211_02280, appear to be sequence matches in KEGG and can belong to other species.

- H2O + NAD + D-Glyceraldehyde → Glycerate + NADH + 2 H+ in the cytosol. D-Glyceraldehyde:Nad+ Oxidoreductase (EC 1.2.1.3), encoded by ibu:IB211_02280.
- Triglyceride + H2O ⇌ 1,2-Diacyl-sn-glycerol + H+ + Fatty acid in the cytosol. Triacylglycerol acylhydrolase (EC 3.1.1.3), encoded by axe:P40_13605.
- ATP + Glycerol ⇌ Glycerol-3-phosphate + ADP + H+ in the cytosol. ATP:glycerol 3-phosphotransferase (EC 2.7.1.30), encoded by elm:ELI_3086 or cdrk:B9W14_14400 or elim:B2M23_20675.
- Glycerol-3-phosphate + H2O → Glycerol + Phosphate in the cytosol. Sn-Glycerol-3-Phosphate Phosphohydrolase (EC 3.1.3.21), encoded by jte:ASJ30_01335.
- NAD + Glycerol ⇌ NADH + H+ + Glycerone in the cytosol. Glycerol:Nad+ 2-Oxidoreductase (EC 1.1.1.6), encoded by awo:Awo_c24450 or elim:B2M23_15100.
- Glyceride + H2O ⇌ Carboxylic acid + H+ + Glycerol in the cytosol. Monoacylglycerol Acylhydrolase (EC 3.1.1.23, 3.1.1.79), encoded by srm:SRM_02040.
- H2O + 1,2-Diacyl-sn-glycerol ⇌ Carboxylic acid + H+ + Glyceride in the cytosol. Diacylglycerol Acylhydrolase (EC 3.1.1.3, 3.1.1.79), encoded by axe:P40_13605.
- 1,2-Diacyl-sn-glycerol + ATP ⇌ 1,2-diacyl-sn-glycerol 3-phosphate + ADP + H+ in the cytosol. ATP:1,2-diacylglycerol 3-phosphotransferase (EC 2.7.1.107), encoded by apr:Apre_0330 or tsg:HLK68_06745.
- Glcbeta1->3acyl2Gro + UDP-glucose ⇌ Diglucosyl-diacylglycerol + UDP in the cytosol. Diglucosyl diacylglycerol synthase (EC 2.4.1.-, 2.4.1.315), encoded by elm:ELI_2061.
- Phosphatidylglycerol + Diglucosyl-diacylglycerol ⇌ Glycerophosphoglycoglycerolipid + 1,2-Diacyl-sn-glycerol in the cytosol. Phosphatidylglycerol:Membrane-Derived-Oligosaccharide-D-Glucose Glycerophosphotransferase (EC 2.7.8.20), encoded by ccl:Clocl_1081 or prd:F7984_03465.
- UDP-glucose + 1,2-Diacyl-sn-glycerol ⇌ Glcbeta1->3acyl2Gro + UDP in the cytosol. UDPglucose:1,2-diacylglycerol 3-D-glucosyltransferase (EC 2.4.1.157, 2.4.1.336), encoded by elm:ELI_2061 or btp:D805_1342.

Genes: elm:ELI_3086, cdrk:B9W14_14400, elim:B2M23_20675, apr:Apre_0330, tsg:HLK68_06745, awo:Awo_c24450, elim:B2M23_15100, ibu:IB211_02280, elm:ELI_2061, btp:D805_1342, ccl:Clocl_1081, prd:F7984_03465, jte:ASJ30_01335, srm:SRM_02040, axe:P40_13605